Fatty acid metabolism - Burkholderia pseudomultivorans
KEGG pathway bpsl01212
Organism: Burkholderia pseudomultivorans (Prokaryotes > Bacteria > Betaproteobacteria > Burkholderia)
Genes are placed on KEGG's reference pathway by orthology. The organism may not use every step.
Class: Pathway map

## Fatty acid biosynthesis, elongation (module M00083, complete in this genome)
Step 1: Acetyl-[acyl-carrier protein] + Malonyl-[acyl-carrier protein] => Acetoacetyl-[acp]. Acetyl-[acyl-carrier protein] + Malonyl-[acyl-carrier protein] <=> Acetoacetyl-[acp] + CO2 + Acyl-carrier protein (R04355, EC 2.3.1.179, 2.3.1.41). Catalysed by 3-oxoacyl-[acyl-carrier-protein] synthase I: WS57_32585; 3-oxoacyl-[acyl-carrier-protein] synthase II: WS57_23180.
Step 2: Acetoacetyl-[acp] => (3R)-3-Hydroxybutanoyl-[acyl-carrier protein]. (3R)-3-Hydroxybutanoyl-[acyl-carrier protein] + NADP+ <=> Acetoacetyl-[acp] + NADPH + H+ (R04533, EC 1.1.1.100). Catalysed by 3-oxoacyl-[acyl-carrier protein] reductase: WS57_04030, WS57_04220, WS57_10725, WS57_16640, WS57_17060, fabG (WS57_23170), WS57_25325, WS57_30270, fabG (WS57_30835), WS57_32545.
Step 3: (3R)-3-Hydroxybutanoyl-[acyl-carrier protein] => But-2-enoyl-[acyl-carrier protein]. (3R)-3-Hydroxybutanoyl-[acyl-carrier protein] <=> But-2-enoyl-[acyl-carrier protein] + H2O (R04428, EC 4.2.1.59). Catalysed by 3-hydroxyacyl-[acyl-carrier-protein] dehydratase: fabZ (WS57_28595).
Step 4: But-2-enoyl-[acyl-carrier protein] => Butyryl-[acp]. Butyryl-[acp] + NAD+ <=> But-2-enoyl-[acyl-carrier protein] + NADH + H+ (R04429, EC 1.3.1.9). Catalysed by enoyl-[acyl-carrier protein] reductase / trans-2-enoyl-CoA reductase (NAD+): WS57_01055.
Step 5: Butyryl-[acp] + Malonyl-[acyl-carrier protein] => 3-Oxohexanoyl-[acp]. Butyryl-[acp] + Malonyl-[acyl-carrier protein] <=> 3-Oxohexanoyl-[acp] + CO2 + Acyl-carrier protein (R04952, EC 2.3.1.179, 2.3.1.41). Catalysed by 3-oxoacyl-[acyl-carrier-protein] synthase I: WS57_32585; 3-oxoacyl-[acyl-carrier-protein] synthase II: WS57_23180.
Step 6: 3-Oxohexanoyl-[acp] => (3R)-3-Hydroxyhexanoyl-[acyl-carrier protein]. (3R)-3-Hydroxyhexanoyl-[acyl-carrier protein] + NADP+ <=> 3-Oxohexanoyl-[acp] + NADPH + H+ (R04953, EC 1.1.1.100). Catalysed by 3-oxoacyl-[acyl-carrier protein] reductase: WS57_04030, WS57_04220, WS57_10725, WS57_16640, WS57_17060, fabG, WS57_25325, WS57_30270, WS57_32545.
Step 7: (3R)-3-Hydroxyhexanoyl-[acyl-carrier protein] => trans-Hex-2-enoyl-[acp]. (3R)-3-Hydroxyhexanoyl-[acyl-carrier protein] <=> trans-Hex-2-enoyl-[acp] + H2O (R04954, EC 4.2.1.59). Catalysed by 3-hydroxyacyl-[acyl-carrier-protein] dehydratase: fabZ.
Step 8: trans-Hex-2-enoyl-[acp] => Hexanoyl-[acp]. Hexanoyl-[acp] + NAD+ <=> trans-Hex-2-enoyl-[acp] + NADH + H+ (R04955, EC 1.3.1.9). Catalysed by enoyl-[acyl-carrier protein] reductase / trans-2-enoyl-CoA reductase (NAD+): WS57_01055.
Step 9: Hexanoyl-[acp] + Malonyl-[acyl-carrier protein] => 3-Oxooctanoyl-[acp]. Hexanoyl-[acp] + Malonyl-[acyl-carrier protein] <=> 3-Oxooctanoyl-[acp] + CO2 + Acyl-carrier protein (R04957, EC 2.3.1.179, 2.3.1.41). Catalysed by 3-oxoacyl-[acyl-carrier-protein] synthase I: WS57_32585; 3-oxoacyl-[acyl-carrier-protein] synthase II: WS57_23180.
Step 10: 3-Oxooctanoyl-[acp] => (3R)-3-Hydroxyoctanoyl-[acyl-carrier protein]. (3R)-3-Hydroxyoctanoyl-[acyl-carrier protein] + NADP+ <=> 3-Oxooctanoyl-[acp] + NADPH + H+ (R04536, EC 1.1.1.100). Catalysed by 3-oxoacyl-[acyl-carrier protein] reductase: WS57_04030, WS57_04220, WS57_10725, WS57_16640, WS57_17060, fabG, WS57_25325, WS57_30270, WS57_32545.
Step 11: (3R)-3-Hydroxyoctanoyl-[acyl-carrier protein] => trans-Oct-2-enoyl-[acp]. (3R)-3-Hydroxyoctanoyl-[acyl-carrier protein] <=> trans-Oct-2-enoyl-[acp] + H2O (R04537, EC 4.2.1.59). Catalysed by 3-hydroxyacyl-[acyl-carrier-protein] dehydratase: fabZ.
Step 12: trans-Oct-2-enoyl-[acp] => Octanoyl-[acp]. Octanoyl-[acp] + NAD+ <=> trans-Oct-2-enoyl-[acp] + NADH + H+ (R04958, EC 1.3.1.9). Catalysed by enoyl-[acyl-carrier protein] reductase / trans-2-enoyl-CoA reductase (NAD+): WS57_01055.
Step 13: Octanoyl-[acp] + Malonyl-[acyl-carrier protein] => 3-Oxodecanoyl-[acp]. Octanoyl-[acp] + Malonyl-[acyl-carrier protein] <=> 3-Oxodecanoyl-[acp] + CO2 + Acyl-carrier protein (R04960, EC 2.3.1.179, 2.3.1.41). Catalysed by 3-oxoacyl-[acyl-carrier-protein] synthase I: WS57_32585; 3-oxoacyl-[acyl-carrier-protein] synthase II: WS57_23180.
Step 14: 3-Oxodecanoyl-[acp] => (3R)-3-Hydroxydecanoyl-[acyl-carrier protein]. (3R)-3-Hydroxydecanoyl-[acyl-carrier protein] + NADP+ <=> 3-Oxodecanoyl-[acp] + NADPH (R04534, EC 1.1.1.100). Catalysed by 3-oxoacyl-[acyl-carrier protein] reductase: WS57_04030, WS57_04220, WS57_10725, WS57_16640, WS57_17060, fabG, WS57_25325, WS57_30270, WS57_32545.
Step 15: (3R)-3-Hydroxydecanoyl-[acyl-carrier protein] => trans-Dec-2-enoyl-[acp]. (3R)-3-Hydroxydecanoyl-[acyl-carrier protein] <=> trans-Dec-2-enoyl-[acp] + H2O (R04535, EC 4.2.1.59). Catalysed by 3-hydroxyacyl-[acyl-carrier-protein] dehydratase: fabZ.
Step 16: trans-Dec-2-enoyl-[acp] => Decanoyl-[acp]. Decanoyl-[acp] + NAD+ <=> trans-Dec-2-enoyl-[acp] + NADH + H+ (R04961, EC 1.3.1.9). Catalysed by enoyl-[acyl-carrier protein] reductase / trans-2-enoyl-CoA reductase (NAD+): WS57_01055.
Step 17: Decanoyl-[acp] + Malonyl-[acyl-carrier protein] => 3-Oxododecanoyl-[acp]. Decanoyl-[acp] + Malonyl-[acyl-carrier protein] <=> 3-Oxododecanoyl-[acp] + CO2 + Acyl-carrier protein (R04963, EC 2.3.1.179, 2.3.1.41). Catalysed by 3-oxoacyl-[acyl-carrier-protein] synthase I: WS57_32585; 3-oxoacyl-[acyl-carrier-protein] synthase II: WS57_23180.
Step 18: 3-Oxododecanoyl-[acp] => (3R)-3-Hydroxydodecanoyl-[acyl-carrier protein]. (3R)-3-Hydroxydodecanoyl-[acyl-carrier protein] + NADP+ <=> 3-Oxododecanoyl-[acp] + NADPH + H+ (R04964, EC 1.1.1.100). Catalysed by 3-oxoacyl-[acyl-carrier protein] reductase: WS57_04030, WS57_04220, WS57_10725, WS57_16640, WS57_17060, fabG, WS57_25325, WS57_30270, WS57_32545.
Step 19: (3R)-3-Hydroxydodecanoyl-[acyl-carrier protein] => trans-Dodec-2-enoyl-[acp]. (3R)-3-Hydroxydodecanoyl-[acyl-carrier protein] <=> trans-Dodec-2-enoyl-[acp] + H2O (R04965, EC 4.2.1.59). Catalysed by 3-hydroxyacyl-[acyl-carrier-protein] dehydratase: fabZ.
Step 20: trans-Dodec-2-enoyl-[acp] => Dodecanoyl-[acyl-carrier protein]. Dodecanoyl-[acyl-carrier protein] + NAD+ <=> trans-Dodec-2-enoyl-[acp] + NADH + H+ (R04724, EC 1.3.1.9). Catalysed by enoyl-[acyl-carrier protein] reductase / trans-2-enoyl-CoA reductase (NAD+): WS57_01055.
Step 21: Dodecanoyl-[acyl-carrier protein] + Malonyl-[acyl-carrier protein] => 3-Oxotetradecanoyl-[acp]. Dodecanoyl-[acyl-carrier protein] + Malonyl-[acyl-carrier protein] <=> 3-Oxotetradecanoyl-[acp] + CO2 + Acyl-carrier protein (R04726, EC 2.3.1.179, 2.3.1.41). Catalysed by 3-oxoacyl-[acyl-carrier-protein] synthase I: WS57_32585; 3-oxoacyl-[acyl-carrier-protein] synthase II: WS57_23180.
Step 22: 3-Oxotetradecanoyl-[acp] => (3R)-3-Hydroxytetradecanoyl-[acyl-carrier protein]. (3R)-3-Hydroxytetradecanoyl-[acyl-carrier protein] + NADP+ <=> 3-Oxotetradecanoyl-[acp] + NADPH + H+ (R04566, EC 1.1.1.100). Catalysed by 3-oxoacyl-[acyl-carrier protein] reductase: WS57_04030, WS57_04220, WS57_10725, WS57_16640, WS57_17060, fabG, WS57_25325, WS57_30270, WS57_32545.
Step 23: (3R)-3-Hydroxytetradecanoyl-[acyl-carrier protein] => trans-Tetradec-2-enoyl-[acp]. (3R)-3-Hydroxytetradecanoyl-[acyl-carrier protein] <=> trans-Tetradec-2-enoyl-[acp] + H2O (R04568, EC 4.2.1.59). Catalysed by 3-hydroxyacyl-[acyl-carrier-protein] dehydratase: fabZ.
Step 24: trans-Tetradec-2-enoyl-[acp] => Tetradecanoyl-[acp]. Tetradecanoyl-[acp] + NAD+ <=> trans-Tetradec-2-enoyl-[acp] + NADH + H+ (R04966, EC 1.3.1.9). Catalysed by enoyl-[acyl-carrier protein] reductase / trans-2-enoyl-CoA reductase (NAD+): WS57_01055.
Step 25: Tetradecanoyl-[acp] + Malonyl-[acyl-carrier protein] => 3-Oxohexadecanoyl-[acp]. Tetradecanoyl-[acp] + Malonyl-[acyl-carrier protein] <=> 3-Oxohexadecanoyl-[acp] + CO2 + Acyl-carrier protein (R04968, EC 2.3.1.179, 2.3.1.41). Catalysed by 3-oxoacyl-[acyl-carrier-protein] synthase I: WS57_32585; 3-oxoacyl-[acyl-carrier-protein] synthase II: WS57_23180.
Step 26: 3-Oxohexadecanoyl-[acp] => (3R)-3-Hydroxypalmitoyl-[acyl-carrier protein]. (3R)-3-Hydroxypalmitoyl-[acyl-carrier protein] + NADP+ <=> 3-Oxohexadecanoyl-[acp] + NADPH + H+ (R04543, EC 1.1.1.100). Catalysed by 3-oxoacyl-[acyl-carrier protein] reductase: WS57_04030, WS57_04220, WS57_10725, WS57_16640, WS57_17060, fabG, WS57_25325, WS57_30270, WS57_32545.
Step 27: (3R)-3-Hydroxypalmitoyl-[acyl-carrier protein] => trans-Hexadec-2-enoyl-[acp]. (3R)-3-Hydroxypalmitoyl-[acyl-carrier protein] <=> trans-Hexadec-2-enoyl-[acp] + H2O (R04544, EC 4.2.1.59). Catalysed by 3-hydroxyacyl-[acyl-carrier-protein] dehydratase: fabZ.
Step 28: trans-Hexadec-2-enoyl-[acp] => Hexadecanoyl-[acp]. Hexadecanoyl-[acp] + NAD+ <=> trans-Hexadec-2-enoyl-[acp] + NADH + H+ (R04969, EC 1.3.1.9). Catalysed by enoyl-[acyl-carrier protein] reductase / trans-2-enoyl-CoA reductase (NAD+): WS57_01055.

## beta-Oxidation (module M00087, complete in this genome)
Step 1: Palmitoyl-CoA => trans-Hexadec-2-enoyl-CoA. Palmitoyl-CoA + FAD <=> trans-Hexadec-2-enoyl-CoA + FADH2 (R01279, EC 1.3.8.7). Catalysed by acyl-CoA dehydrogenase: WS57_07360, WS57_08125, WS57_12315, WS57_16900, WS57_16930, WS57_26815, WS57_34860.
Step 2: trans-Hexadec-2-enoyl-CoA <=> (S)-3-Hydroxyhexadecanoyl-CoA. (S)-3-Hydroxyhexadecanoyl-CoA <=> trans-Hexadec-2-enoyl-CoA + H2O (R04738, EC 4.2.1.17). Catalysed by enoyl-CoA hydratase: WS57_20150.
Step 3: (S)-3-Hydroxyhexadecanoyl-CoA <=> 3-Oxopalmitoyl-CoA. (S)-3-Hydroxyhexadecanoyl-CoA + NAD+ <=> 3-Oxopalmitoyl-CoA + NADH + H+ (R04737, EC 1.1.1.35). Catalysed by 3-hydroxyacyl-CoA dehydrogenase: WS57_27860, WS57_32350, WS57_33150.
Step 4: 3-Oxopalmitoyl-CoA <=> Tetradecanoyl-CoA + Acetyl-CoA. Tetradecanoyl-CoA + Acetyl-CoA <=> CoA + 3-Oxopalmitoyl-CoA (R03991, EC 2.3.1.16). Catalysed by acetyl-CoA acyltransferase: WS57_03660, WS57_05955, WS57_05985, WS57_27850, WS57_32345.
Step 5: Tetradecanoyl-CoA => trans-Tetradec-2-enoyl-CoA. Tetradecanoyl-CoA + FAD <=> trans-Tetradec-2-enoyl-CoA + FADH2 (R03990, EC 1.3.8.7). Catalysed by acyl-CoA dehydrogenase: WS57_07360, WS57_08125, WS57_12315, WS57_16900, WS57_16930, WS57_26815, WS57_34860.
Step 6: trans-Tetradec-2-enoyl-CoA <=> (S)-3-Hydroxytetradecanoyl-CoA. (S)-3-Hydroxytetradecanoyl-CoA <=> trans-Tetradec-2-enoyl-CoA + H2O (R04740, EC 4.2.1.17). Catalysed by enoyl-CoA hydratase: WS57_20150.
Step 7: (S)-3-Hydroxytetradecanoyl-CoA <=> 3-Oxotetradecanoyl-CoA. (S)-3-Hydroxytetradecanoyl-CoA + NAD+ <=> 3-Oxotetradecanoyl-CoA + NADH (R04739, EC 1.1.1.35). Catalysed by 3-hydroxyacyl-CoA dehydrogenase: WS57_27860, WS57_32350, WS57_33150.
Step 8: 3-Oxotetradecanoyl-CoA <=> Lauroyl-CoA + Acetyl-CoA. Lauroyl-CoA + Acetyl-CoA <=> CoA + 3-Oxotetradecanoyl-CoA (R03858, EC 2.3.1.16). Catalysed by acetyl-CoA acyltransferase: WS57_03660, WS57_05955, WS57_05985, WS57_27850, WS57_32345.
Step 9: Lauroyl-CoA => 2-trans-Dodecenoyl-CoA. Lauroyl-CoA + FAD <=> 2-trans-Dodecenoyl-CoA + FADH2 (R03857, EC 1.3.8.7). Catalysed by acyl-CoA dehydrogenase: WS57_07360, WS57_08125, WS57_12315, WS57_16900, WS57_16930, WS57_26815, WS57_34860.
Step 10: 2-trans-Dodecenoyl-CoA <=> (S)-3-Hydroxydodecanoyl-CoA. (S)-3-Hydroxydodecanoyl-CoA <=> 2-trans-Dodecenoyl-CoA + H2O (R04170, EC 4.2.1.17). Catalysed by enoyl-CoA hydratase: WS57_20150.
Step 11: (S)-3-Hydroxydodecanoyl-CoA <=> 3-Oxododecanoyl-CoA. (S)-3-Hydroxydodecanoyl-CoA + NAD+ <=> 3-Oxododecanoyl-CoA + NADH + H+ (R04741, EC 1.1.1.35). Catalysed by 3-hydroxyacyl-CoA dehydrogenase: WS57_27860, WS57_32350, WS57_33150.
Step 12: 3-Oxododecanoyl-CoA <=> Decanoyl-CoA + Acetyl-CoA. Decanoyl-CoA + Acetyl-CoA <=> CoA + 3-Oxododecanoyl-CoA (R04742, EC 2.3.1.16). Catalysed by acetyl-CoA acyltransferase: WS57_03660, WS57_05955, WS57_05985, WS57_27850, WS57_32345.
Step 13: Decanoyl-CoA => trans-Dec-2-enoyl-CoA. Decanoyl-CoA + FAD <=> trans-Dec-2-enoyl-CoA + FADH2 (R04754, EC 1.3.8.7). Catalysed by acyl-CoA dehydrogenase: WS57_07360, WS57_08125, WS57_12315, WS57_16900, WS57_16930, WS57_26815, WS57_34860.
Step 14: trans-Dec-2-enoyl-CoA <=> (S)-Hydroxydecanoyl-CoA. (S)-Hydroxydecanoyl-CoA <=> trans-Dec-2-enoyl-CoA + H2O (R04744, EC 4.2.1.17). Catalysed by enoyl-CoA hydratase: WS57_20150.
Step 15: (S)-Hydroxydecanoyl-CoA <=> 3-Oxodecanoyl-CoA. (S)-Hydroxydecanoyl-CoA + NAD+ <=> 3-Oxodecanoyl-CoA + NADH + H+ (R04743, EC 1.1.1.35). Catalysed by 3-hydroxyacyl-CoA dehydrogenase: WS57_27860, WS57_32350, WS57_33150.
Step 16: 3-Oxodecanoyl-CoA <=> Octanoyl-CoA + Acetyl-CoA. Octanoyl-CoA + Acetyl-CoA <=> CoA + 3-Oxodecanoyl-CoA (R03778, EC 2.3.1.16). Catalysed by acetyl-CoA acyltransferase: WS57_03660, WS57_05955, WS57_05985, WS57_27850, WS57_32345.
Step 17: Octanoyl-CoA => trans-Oct-2-enoyl-CoA. Octanoyl-CoA + FAD <=> trans-Oct-2-enoyl-CoA + FADH2 (R03777, EC 1.3.8.7). Catalysed by acyl-CoA dehydrogenase: WS57_07360, WS57_08125, WS57_12315, WS57_16900, WS57_16930, WS57_26815, WS57_34860.
Step 18: trans-Oct-2-enoyl-CoA <=> (S)-3-Hydroxyoctanoyl-CoA. (S)-3-Hydroxyoctanoyl-CoA <=> trans-Oct-2-enoyl-CoA + H2O (R04746, EC 4.2.1.17). Catalysed by enoyl-CoA hydratase: WS57_20150.
Step 19: (S)-3-Hydroxyoctanoyl-CoA <=> 3-Oxooctanoyl-CoA. (S)-3-Hydroxyoctanoyl-CoA + NAD+ <=> 3-Oxooctanoyl-CoA + NADH + H+ (R04745, EC 1.1.1.35). Catalysed by 3-hydroxyacyl-CoA dehydrogenase: WS57_27860, WS57_32350, WS57_33150.
Step 20: 3-Oxooctanoyl-CoA <=> Hexanoyl-CoA + Acetyl-CoA. Hexanoyl-CoA + Acetyl-CoA <=> CoA + 3-Oxooctanoyl-CoA (R04747, EC 2.3.1.16). Catalysed by acetyl-CoA acyltransferase: WS57_03660, WS57_05955, WS57_05985, WS57_27850, WS57_32345.
Step 21: Hexanoyl-CoA => trans-Hex-2-enoyl-CoA. Hexanoyl-CoA + FAD <=> trans-Hex-2-enoyl-CoA + FADH2 (R04751, EC 1.3.8.7). Catalysed by acyl-CoA dehydrogenase: WS57_07360, WS57_08125, WS57_12315, WS57_16900, WS57_16930, WS57_26815, WS57_34860.
Step 22: trans-Hex-2-enoyl-CoA <=> (S)-Hydroxyhexanoyl-CoA. (S)-Hydroxyhexanoyl-CoA <=> trans-Hex-2-enoyl-CoA + H2O (R04749, EC 4.2.1.17). Catalysed by enoyl-CoA hydratase: WS57_20150.
Step 23: (S)-Hydroxyhexanoyl-CoA <=> 3-Oxohexanoyl-CoA. (S)-Hydroxyhexanoyl-CoA + NAD+ <=> 3-Oxohexanoyl-CoA + NADH + H+ (R04748, EC 1.1.1.35). Catalysed by 3-hydroxyacyl-CoA dehydrogenase: WS57_27860, WS57_32350, WS57_33150.
Step 24: 3-Oxohexanoyl-CoA <=> Butanoyl-CoA + Acetyl-CoA. Acetyl-CoA + Butanoyl-CoA <=> CoA + 3-Oxohexanoyl-CoA (R01177, EC 2.3.1.16, 2.3.1.9). Catalysed by acetyl-CoA C-acetyltransferase: WS57_03660, WS57_05955, WS57_05985, WS57_14245, WS57_14950, WS57_17065, WS57_27260, WS57_27850, WS57_32615; acetyl-CoA acyltransferase: WS57_03660, WS57_05955, WS57_05985, WS57_27850, WS57_32345.
Step 25: Butanoyl-CoA <=> Crotonoyl-CoA. Butanoyl-CoA + FAD <=> FADH2 + Crotonoyl-CoA (R01175, EC 1.3.8.7). Catalysed by acyl-CoA dehydrogenase: WS57_07360, WS57_08125, WS57_12315, WS57_16900, WS57_16930, WS57_26815, WS57_34860.
Step 26: Crotonoyl-CoA <=> (S)-3-Hydroxybutanoyl-CoA. (S)-3-Hydroxybutanoyl-CoA <=> Crotonoyl-CoA + H2O (R03026, EC 4.2.1.17). Catalysed by enoyl-CoA hydratase: WS57_20150.
Step 27: (S)-3-Hydroxybutanoyl-CoA <=> Acetoacetyl-CoA. (S)-3-Hydroxybutanoyl-CoA + NAD+ <=> Acetoacetyl-CoA + NADH + H+ (R01975, EC 1.1.1.35). Catalysed by 3-hydroxyacyl-CoA dehydrogenase: WS57_27860, WS57_32350, WS57_33150.
Step 28: Acetoacetyl-CoA <=> Acetyl-CoA. 2 Acetyl-CoA <=> CoA + Acetoacetyl-CoA (R00238, EC 2.3.1.16, 2.3.1.9). Catalysed by acetyl-CoA C-acetyltransferase: WS57_03660, WS57_05955, WS57_05985, WS57_14245, WS57_14950, WS57_17065, WS57_27260, WS57_27850, WS57_32615; acetyl-CoA acyltransferase: WS57_03660, WS57_05955, WS57_05985, WS57_27850, WS57_32345.

## Fatty acid biosynthesis, initiation (module M00082, complete in this genome)
Step 1: Acetyl-CoA => Malonyl-CoA. ATP + Acetyl-CoA + HCO3- <=> ADP + Orthophosphate + Malonyl-CoA (R00742, EC 6.4.1.2). Catalysed by acetyl-CoA carboxylase, biotin carboxylase subunit: WS57_20465, WS57_33455; acetyl-CoA carboxylase carboxyl transferase subunit alpha: WS57_28980; acetyl-CoA carboxylase carboxyl transferase subunit beta: WS57_08800; acetyl-CoA carboxylase biotin carboxyl carrier protein: WS57_20470, WS57_33450.
Step 2: Malonyl-CoA => Malonyl-[acyl-carrier protein]. Malonyl-CoA + Acyl-carrier protein <=> CoA + Malonyl-[acyl-carrier protein] (R01626, EC 2.3.1.39). Catalysed by [acyl-carrier-protein] S-malonyltransferase: WS57_23165, WS57_24095.
Step 3: From the substrate of step 1: Acetyl-CoA => Acetyl-[acyl-carrier protein]. Reaction R01624. No gene is listed for this step.
Step 4: Acetyl-[acyl-carrier protein] + Malonyl-[acyl-carrier protein] => Acetoacetyl-[acp]. Reaction R04355 (WS57_32585, WS57_23180), as in step 1 of module M00083.
* Alternative to steps 3-4: Acetyl-CoA + Malonyl-[acyl-carrier protein] => Acetoacetyl-[acp]. Acetyl-CoA + Malonyl-[acyl-carrier protein] <=> Acetoacetyl-[acp] + CoA + CO2 (R10707, EC 2.3.1.180). Catalysed by 3-oxoacyl-[acyl-carrier-protein] synthase III: WS57_23160.

## Further reactions
* Hexadecanoic acid => Palmitoyl-CoA. ATP + Hexadecanoic acid + CoA <=> AMP + Palmitoyl-CoA + Diphosphate (R01280, EC 6.2.1.3). Catalysed by long-chain-fatty-acid---CoA ligase: WS57_03575, WS57_14925, WS57_20190, WS57_26140, WS57_26730, WS57_31575.
* Hexadecanoyl-[acp] => 3-Oxostearoyl-[acp]. Hexadecanoyl-[acp] + Malonyl-[acyl-carrier protein] <=> 3-Oxostearoyl-[acp] + Acyl-carrier protein + CO2 (R07762, EC 2.3.1.179, 2.3.1.41). Catalysed by 3-oxoacyl-[acyl-carrier-protein] synthase I: WS57_32585; 3-oxoacyl-[acyl-carrier-protein] synthase II: WS57_23180.
* 3-Oxostearoyl-[acp] => (3R)-3-Hydroxyoctadecanoyl-[acyl-carrier protein]. 3-Oxostearoyl-[acp] + NADPH + H+ <=> (3R)-3-Hydroxyoctadecanoyl-[acyl-carrier protein] + NADP+ (R07763, EC 1.1.1.100). Catalysed by 3-oxoacyl-[acyl-carrier protein] reductase: WS57_04030, WS57_04220, WS57_10725, WS57_16640, WS57_17060, fabG, WS57_25325, WS57_30270, WS57_32545.
* (3R)-3-Hydroxyoctadecanoyl-[acyl-carrier protein] => (2E)-Octadecenoyl-[acp]. (3R)-3-Hydroxyoctadecanoyl-[acyl-carrier protein] <=> (2E)-Octadecenoyl-[acp] + H2O (R07764, EC 2.3.1.-, 4.2.1.-). Catalysed by 3-hydroxyacyl-[acyl-carrier-protein] dehydratase: fabZ.
* Links Stearoyl-CoA and Oleoyl-CoA. Stearoyl-CoA + 2 Ferrocytochrome b5 + Oxygen + 2 H+ <=> Oleoyl-CoA + 2 Ferricytochrome b5 + 2 H2O (R02222, EC 1.14.19.1). Catalysed by stearoyl-CoA desaturase (Delta-9 desaturase): WS57_31325.

## Modules complete in this genome
* beta-Oxidation, acyl-CoA synthesis (M00086)
* Fatty acid biosynthesis, initiation (M00082)
* Fatty acid biosynthesis, elongation (M00083)
* beta-Oxidation (M00087)
